# Amino sugar and nucleotide sugar metabolism - Bordetella pertussis Tohama I
KEGG pathway bpe00520
Organism: Bordetella pertussis Tohama I (Prokaryotes > Bacteria > Betaproteobacteria > Bordetella)
The steps and any description are KEGG's general ones. This genome's genes are matched to them by orthology.
Class: Metabolism > Glycan biosynthesis and metabolism

[UDP-MurNAc biosynthesis, Fru-6P => UDP-MurNAc (module M00995, complete in this genome)]
1. D-Fructose 6-phosphate => D-Glucosamine 6-phosphate. L-Glutamine + D-Fructose 6-phosphate <=> L-Glutamate + D-Glucosamine 6-phosphate (R00768, EC 2.6.1.16). Catalysed by glutamine---fructose-6-phosphate transaminase (isomerizing): glmS (BP0666).
2. D-Glucosamine 6-phosphate <=> alpha-D-Glucosamine 1-phosphate. alpha-D-Glucosamine 1-phosphate <=> D-Glucosamine 6-phosphate (R02060, EC 5.4.2.10). Catalysed by phosphoglucosamine mutase: mrsA (BP1075).
3. alpha-D-Glucosamine 1-phosphate => N-Acetyl-alpha-D-glucosamine 1-phosphate. Acetyl-CoA + alpha-D-Glucosamine 1-phosphate <=> CoA + N-Acetyl-alpha-D-glucosamine 1-phosphate (R05332, EC 2.3.1.157). Catalysed by bifunctional UDP-N-acetylglucosamine pyrophosphorylase / glucosamine-1-phosphate N-acetyltransferase: glmU (BP3730).
4. N-Acetyl-alpha-D-glucosamine 1-phosphate => UDP-N-acetyl-alpha-D-glucosamine. UTP + N-Acetyl-alpha-D-glucosamine 1-phosphate <=> Diphosphate + UDP-N-acetyl-alpha-D-glucosamine (R00416, EC 2.7.7.23). Catalysed by bifunctional UDP-N-acetylglucosamine pyrophosphorylase / glucosamine-1-phosphate N-acetyltransferase: glmU.
5. UDP-N-acetyl-alpha-D-glucosamine => UDP-N-acetyl-3-(1-carboxyvinyl)-D-glucosamine. Phosphoenolpyruvate + UDP-N-acetyl-alpha-D-glucosamine <=> UDP-N-acetyl-3-(1-carboxyvinyl)-D-glucosamine + Orthophosphate (R00660, EC 2.5.1.7). Catalysed by UDP-N-acetylglucosamine 1-carboxyvinyltransferase: murA (BP3766).
6. UDP-N-acetyl-3-(1-carboxyvinyl)-D-glucosamine => UDP-N-acetylmuramate. UDP-N-acetylmuramate + NAD+ <=> UDP-N-acetyl-3-(1-carboxyvinyl)-D-glucosamine + NADH + H+ (R03191, EC 1.3.1.98). Catalysed by UDP-N-acetylmuramate dehydrogenase: murB (BP2510). Alternatively: UDP-N-acetylmuramate + NADP+ <=> UDP-N-acetyl-3-(1-carboxyvinyl)-D-glucosamine + NADPH + H+ (R03192, EC 1.3.1.98). Catalysed by UDP-N-acetylmuramate dehydrogenase: murB.

[UDP-MurNAc biosynthesis, anhMurNAc => UDP-MurNAc (module M00996, complete in this genome)]
1. 1,6-Anhydro-N-acetyl-beta-muramate => N-Acetylmuramic acid 6-phosphate. ATP + 1,6-Anhydro-N-acetyl-beta-muramate + H2O <=> ADP + N-Acetylmuramic acid 6-phosphate (R12755, EC 2.7.1.170). Catalysed by anhydro-N-acetylmuramic acid kinase: BP2957.
2. N-Acetylmuramic acid 6-phosphate => N-Acetylmuramate. N-Acetylmuramic acid 6-phosphate + H2O <=> N-Acetylmuramate + Orthophosphate (R11785, EC 3.1.3.105). Catalysed by N-acetyl-D-muramate 6-phosphate phosphatase: BP0941.
3. N-Acetylmuramate => N-Acetylmuramic acid alpha-1-phosphate. N-Acetylmuramate + ATP <=> N-Acetylmuramic acid alpha-1-phosphate + ADP (R11024, EC 2.7.1.221). Catalysed by N-acetylmuramate 1-kinase: BP3328.
4. N-Acetylmuramic acid alpha-1-phosphate => UDP-N-acetylmuramate. N-Acetylmuramic acid alpha-1-phosphate + UTP <=> UDP-N-acetylmuramate + Diphosphate (R11025, EC 2.7.7.99). Catalysed by N-acetyl-alpha-D-muramate 1-phosphate uridylyltransferase: BP3327.

[UDP-Glc biosynthesis, Glc => UDP-Glc (module M00549, partly present)]
1. alpha-D-Glucose => alpha-D-Glucose 6-phosphate. Reaction R01786 or R02189. No gene is listed for this step.
2. alpha-D-Glucose 6-phosphate <=> D-Glucose 1-phosphate. D-Glucose 1-phosphate <=> alpha-D-Glucose 6-phosphate (R00959, EC 5.4.2.2). Catalysed by phosphomannomutase / phosphoglucomutase: pgm (BP3141), pgm (BP1970).
3. D-Glucose 1-phosphate <=> UDP-glucose. UTP + D-Glucose 1-phosphate <=> Diphosphate + UDP-glucose (R00289, EC 2.7.7.9). Catalysed by UTP--glucose-1-phosphate uridylyltransferase: BP3403.

[Further reactions]
- UDP-glucose => UDP-glucuronate. UDP-glucose + H2O + 2 NAD+ <=> UDP-glucuronate + 2 NADH + 2 H+ (R00286, EC 1.1.1.22). Catalysed by UDPglucose 6-dehydrogenase: rkpK (BP3728).
- D-Mannose 6-phosphate <=> D-Mannose 1-phosphate (R01818, EC 5.4.2.8). Catalysed by phosphomannomutase: pgm; phosphomannomutase / phosphoglucomutase: pgm.
- UDP-N-acetyl-alpha-D-glucosamine <=> UDP-N-acetyl-D-galactosamine (R00418, EC 5.1.3.7). Catalysed by UDP-N-acetylglucosamine/UDP-N-acetyl-alpha-D-glucosaminouronate 4-epimerase: wbpP (BP1630), BP3149.
- N-Acetyl-D-glucosamine => N-Acetyl-alpha-D-glucosamine 1-phosphate. N-Acetyl-D-glucosamine + ATP <=> N-Acetyl-alpha-D-glucosamine 1-phosphate + ADP (R08968, EC 2.7.1.162, 2.7.1.-). Catalysed by N-acetylmuramate 1-kinase: BP3328.
- Chitobiose => N-Acetyl-D-glucosamine. Chitobiose + H2O <=> 2 N-Acetyl-D-glucosamine (R00022, EC 3.2.1.52). Catalysed by beta-N-acetylhexosaminidase: nagZ (BP2080).
- alpha-D-Glucose 6-phosphate <=> beta-D-Fructose 6-phosphate (R02740, EC 5.3.1.9). Catalysed by glucose-6-phosphate isomerase: pgi (BP3142), pgi (BP1971).
- alpha-D-Glucose 6-phosphate <=> D-Fructose 6-phosphate (R13199, EC 5.3.1.9). Catalysed by glucose-6-phosphate isomerase: pgi.
- D-Mannose => D-Mannose 6-phosphate. Protein N(pi)-phospho-L-histidine + D-Mannose <=> Protein histidine + D-Mannose 6-phosphate (R02630, EC 2.7.1.191). Catalysed by mannose PTS system EIIA component: BP1500.

[Other genes on the map]
- bplA (BP0093): probable oxidoreductase [K13020; EC 1.1.1.335]
- bplC (BP0091): lipopolysaccharide biosynthesis protein [K13017; EC 2.6.1.98]
- bplB (BP0092): probable acetyltransferase [K13018; EC 2.3.1.201]
- bplD (BP0090): UDP-N-acetylglucosamine 2-epimerase [K13019; EC 5.1.3.23]
- wbpO (BP3150): polysaccharide biosynthesis protein [K02474; EC 1.1.1.136, 1.1.1.-]
- wbpO (BP1629): capsular polysaccharide biosynthesis protein [K02474; EC 1.1.1.136, 1.1.1.-]
- ascD (BP1817): CDP-6-deoxy-L-threo-D-glycero-4-hexulose-3-dehy drase reductase [K00523; EC 1.17.1.1]
- BP0362: CDP-6-deoxy-delta-3,4-glucoseen reductase [K00523; EC 1.17.1.1]

[Modules complete in this genome]
- UDP-GlcNAc biosynthesis, prokaryotes, Fru-6P => UDP-GlcNAc (M00909)
- UDP-MurNAc biosynthesis, Fru-6P => UDP-MurNAc (M00995)
- UDP-MurNAc biosynthesis, anhMurNAc => UDP-MurNAc (M00996)
